# Nicotinate and nicotinamide metabolism - Nonlabens sp. MIC269
KEGG pathway nom00760
Organism: Nonlabens sp. MIC269 (Prokaryotes > Bacteria > Bacteroidota > Nonlabens)
Projected from a reference pathway through KEGG orthologs, so not all of it need apply to this organism.
Class: Metabolism > Metabolism of cofactors and vitamins

NAD biosynthesis, aspartate => quinolinate => NAD (module M00115, partly present)
1) L-Aspartate => Iminoaspartate. Reaction R00481 or R07410 or R07407. No gene is listed for this step.
2) Iminoaspartate => Quinolinate. Reaction R04292. No gene is listed for this step.
3) Quinolinate => Nicotinate D-ribonucleotide. Nicotinate D-ribonucleotide + Diphosphate + CO2 <=> Quinolinate + 5-Phospho-alpha-D-ribose 1-diphosphate (R03348, EC 2.4.2.19). Catalysed by nicotinate-nucleotide pyrophosphorylase (carboxylating): AAT17_00785.
4) Nicotinate D-ribonucleotide <=> Deamino-NAD+. ATP + Nicotinate D-ribonucleotide <=> Diphosphate + Deamino-NAD+ (R03005, EC 2.7.7.18). Catalysed by nicotinate-nucleotide adenylyltransferase: AAT17_07745.
5) Deamino-NAD+ => NAD+. ATP + Deamino-NAD+ + Ammonia <=> AMP + Diphosphate + NAD+ (R00189, EC 6.3.1.5). Catalysed by NAD+ synthase: AAT17_04940.

Further reactions
- Succinate semialdehyde => Succinate. Succinate semialdehyde + NAD+ + H2O <=> Succinate + NADH + H+ (R00713, EC 1.2.1.16). Catalysed by succinate-semialdehyde dehydrogenase / glutarate-semialdehyde dehydrogenase: AAT17_01255.
- Succinate semialdehyde => Succinate. Succinate semialdehyde + NADP+ + H2O <=> Succinate + NADPH + H+ (R00714, EC 1.2.1.16, 1.2.1.79). Catalysed by succinate-semialdehyde dehydrogenase / glutarate-semialdehyde dehydrogenase: AAT17_01255.
- Nicotinate D-ribonucleotide => Nicotinate D-ribonucleoside. Nicotinate D-ribonucleotide + H2O <=> Nicotinate D-ribonucleoside + Orthophosphate (R03346, EC 3.1.3.5). Catalysed by 5'-nucleotidase: AAT17_11755; 5'/3'-nucleotidase: AAT17_09385.
- Nicotinate D-ribonucleoside <=> Nicotinate. Nicotinate D-ribonucleoside + Orthophosphate <=> Nicotinate + alpha-D-Ribose 1-phosphate + H+ (R02295, EC 2.4.2.1). Catalysed by purine-nucleoside phosphorylase: AAT17_08980.
- Nicotinamide D-ribonucleotide <=> NAD+. ATP + Nicotinamide D-ribonucleotide <=> Diphosphate + NAD+ (R00137, EC 2.7.7.18). Catalysed by nicotinate-nucleotide adenylyltransferase: AAT17_07745.
- NAD+ => NADP+. ATP + NAD+ <=> ADP + NADP+ (R00104, EC 2.7.1.23). Catalysed by NAD+ kinase: ppnK (AAT17_08535).
- NAD+ => Nicotinamide. NAD+ + Histone N6-acetyl-L-lysine + H2O <=> Nicotinamide + Histone-L-lysine + O-Acetyl-ADP-ribose + H+ (R10633, EC 2.3.1.286). Catalysed by NAD-dependent protein deacetylase/lipoamidase: AAT17_11115.
- NAD+ => Nicotinamide. NAD+ + Protein N6-acetyl-L-lysine + H2O <=> Nicotinamide + Protein lysine + O-Acetyl-ADP-ribose + H+ (R10634, EC 2.3.1.286). Catalysed by NAD-dependent protein deacetylase/lipoamidase: AAT17_11115.
- Nicotinamide D-ribonucleotide => Nicotinamide-beta-riboside. Nicotinamide D-ribonucleotide + H2O <=> Nicotinamide-beta-riboside + Orthophosphate (R02323, EC 3.1.3.5). Catalysed by 5'-nucleotidase: AAT17_11755; 5'/3'-nucleotidase: AAT17_09385.
- Nicotinamide-beta-riboside <=> Nicotinamide. Nicotinamide-beta-riboside + Orthophosphate <=> Nicotinamide + alpha-D-Ribose 1-phosphate (R02294, EC 2.4.2.1). Catalysed by purine-nucleoside phosphorylase: AAT17_08980.

Modules complete in this genome
- NAD biosynthesis, tryptophan => quinolinate => NAD (M00912)
